One subsystem of iYL1228 strain model KP12781, a genome-scale metabolic model of Klebsiella pneumoniae strain KP12781: 8 reactions and 13 genes.

1. Benzoate 1,2-dioxygenase, EC 1.14.12.10
   Benzoate + H+ + Nicotinamide adenine dinucleotide - reduced + O2 -> Cis-1,2-Dihydroxycyclohexa-3,5-diene-1-carboxylate + Nicotinamide adenine dinucleotide  (cytosol)
   Genes: KPN_01870 and KPN_01872 and KPN_01871

2. 1,2-dihydrodihydroxybenzoate dehydrogenase, EC 1.3.1.25
   Cis-1,2-Dihydroxycyclohexa-3,5-diene-1-carboxylate + Nicotinamide adenine dinucleotide -> Catechol + CO2 + Nicotinamide adenine dinucleotide - reduced  (cytosol)
   Genes: KPN_01869

3. Catechol 1,2-dioxygenase;, EC 1.13.11.1
   Catechol + O2 -> Cis,cis-Muconate + 2 H+  (cytosol)
   Genes: KPN_01873

4. Muconate cycloisomerase, EC 5.5.1.1
   Cis,cis-Muconate + H+ <-> Mucolactone  (cytosol)
   Genes: KPN_01875

5. Mucolactone isomerase, EC 5.3.3.4
   Mucolactone <-> 5-Oxo-4,5-dihydrofuran-2-acetate  (cytosol)
   Genes: KPN_01874

6. 3-oxoadipate enol-lactone hydrolase, EC 3.1.1.24
   5-Oxo-4,5-dihydrofuran-2-acetate + H2O -> 3-Oxoadipate + H+  (cytosol)
   Genes: KPN_01542

7. 3-oxoadipate CoA-transferase, EC 2.8.3.6
   3-Oxoadipate + Succinyl-CoA -> 3-Oxoadipyl-CoA + Succinate  (cytosol)
   Genes: KPN_01538 and KPN_01539

8. 3-oxoadipyl-CoA thiolase, EC 2.3.1.16, 2.3.1.174
   Coenzyme A + 3-Oxoadipyl-CoA -> Acetyl-CoA + Succinyl-CoA  (cytosol)
   Genes: yqeF [KPN_03268] or KPN_01540 or KPN_02055

Genes: KPN_01538, KPN_01539, yqeF, KPN_01540, KPN_02055, KPN_01870, KPN_01872, KPN_01871, KPN_01869, KPN_01873, KPN_01875, KPN_01874, KPN_01542

Subsystem: Benzoate degradation